One subsystem of AGORA2 Bacillus cereus VD166, a genome-scale metabolic model of Bacillus cereus VD166, version 2.01: 3 reactions and 7 genes.

1. geranyl-diphosphate diphosphate-lyase [(3R)-linalool-forming]
   Geranyl diphosphate + H2O <=> (3R)-Linalool + Diphosphate  (cytosol)
   Genes: WP_000684765.1 or IK9_RS16615

2. geranial:NAD+ oxidoreductase
   H2O + NAD+ + trans-Citral <=> Geranic acid + 2 H+ + NADH  (cytosol)
   Genes: WP_000591705.1 or WP_000414846.1 or IK9_RS05530 or IK9_RS12815

3. 3-hydroxy-5-methylhex-4-enoyl-CoA:NAD+ oxidoreductase
   3-Hydroxy-5-methylhex-4-enoyl-CoA + NAD+ <=> 5-Methyl-3-oxo-4-hexenoyl-CoA + H+ + NADH  (cytosol)
   Genes: IK9_RS21140

Genes: WP_000684765.1, IK9_RS16615, WP_000591705.1, WP_000414846.1, IK9_RS05530, IK9_RS12815, IK9_RS21140

Subsystem: Geraniol degradation